Model Exported from COBRA Toolbox (emilpaulitz/PCM): lysine synthesis
Organism: Arabidopsis thaliana
3 reactions and 5 genes.

- Pyruvate + Aspartate 4-semialdehyde -> H2O, water + H+, proton + (2S,4S)-4-Hydroxy-2,3,4,5-tetrahydrodipicolinate in the chloroplast. Tetrahydrodipicolinate synthase (EC 4.3.3.7), no gene assigned.
- H2O, water + Glutamate + H+, proton + 2,3,4,5-Tetrahydrodipicolinate -> alpha-Ketoglutarate, 2-Oxoglutarate + Diaminopimelate in the chloroplast. DAP aminotransferase (EC 2.6.1.83), encoded by Lj4g3v0412700.1 or Lj6g3v1078410.1.
- H+, proton + meso-Diaminopimelate -> CO2, carbon dioxide + Lysine in the chloroplast. DAP decarboxylase (EC 4.1.1.20), encoded by Lj1g3v4580610.1 or Lj1g3v4580610.2 or Lj1g3v4580610.3.

Genes: Lj4g3v0412700.1, Lj6g3v1078410.1, Lj1g3v4580610.1, Lj1g3v4580610.2, Lj1g3v4580610.3